Alanine and aspartate metabolism in Bacteroides thetaiotaomicron VPI-5482
Subsystem of AGORA 1.03 Bacteroides thetaiotaomicron VPI-5482, a genome-scale metabolic model of Bacteroides thetaiotaomicron VPI-5482. It holds 10 reactions and 21 genes.

- L-alanine + Water + Nicotinamide adenine dinucleotide ⇌ proton + Nicotinamide adenine dinucleotide - reduced + Ammonium + pyruvate in the cytosol. Alanine dehydrogenase (EC 1.4.1.1), encoded by 6666666.58896.peg.1655.
- L-alanine ⇌ D-alanine in the cytosol. Alanine Racemase (EC 5.1.1.1), encoded by 6666666.58896.peg.4370.
- 2 D-alanine + ATP → ADP + D-Alanyl-D-alanine + proton + hydrogenphosphate in the cytosol. D-alanine--D-alanine ligase (EC 6.3.2.4), encoded by 6666666.58896.peg.3960.
- N(omega)-(L-Arginino)succinate ⇌ L-argininium(1+) + Fumarate in the cytosol. Argininosuccinate Lyase (EC 4.3.2.1), encoded by 6666666.58896.peg.3980 or 6666666.58896.peg.4124.
- L-aspartate(1-) + ATP + L-citrulline ⇌ AMP + N(omega)-(L-Arginino)succinate + proton + Diphosphate in the cytosol. argininosuccinate synthase, reversible, encoded by 6666666.58896.peg.4010.
- L-aspartate(1-) + ATP + L-glutamine + Water → AMP + L-asparagine + L-glutamate(1-) + proton + Diphosphate in the cytosol. Asparagine Synthase (Glutamine-Hydrolysing) (EC 6.3.5.4), encoded by 6666666.58896.peg.579.
- L-asparagine + Water → L-aspartate(1-) + Ammonium in the cytosol. L-Asparagine Amidohydrolase / Cyanoamino Acid Metabolism / Nitrogen Metabolism Ec:3.5.1.1 Ec:3.5.1.38, encoded by 6666666.58896.peg.2571 or 226186.12.peg.2805 or 6666666.58896.peg.552.
- L-aspartate(1-) + ATP + Ammonium → AMP + L-asparagine + proton + Diphosphate in the cytosol. asparagine synthetase (EC 6.3.1.1, 6.3.5.4), encoded by 6666666.58896.peg.2287.
- L-aspartate(1-) → Fumarate + Ammonium in the cytosol. L-aspartase (EC 4.3.1.1), encoded by 6666666.58896.peg.1462 or 6666666.58896.peg.2033 or 226186.12.peg.2463 or 6666666.58896.peg.2946.
- 2-Oxoglutarate + L-aspartate(1-) ⇌ L-glutamate(1-) + Oxaloacetate in the cytosol. Aspartate Transaminase (EC 2.6.1.1), encoded by 226186.12.peg.1509 or 226186.12.peg.2476 or 6666666.58896.peg.3607 or 6666666.58896.peg.3967 or 226186.12.peg.4001 or 6666666.58896.peg.701.

Genes: 6666666.58896.peg.3960, 6666666.58896.peg.1655, 6666666.58896.peg.4370, 6666666.58896.peg.3980, 6666666.58896.peg.4124, 6666666.58896.peg.4010, 6666666.58896.peg.579, 6666666.58896.peg.2287, 6666666.58896.peg.1462, 6666666.58896.peg.2033, 226186.12.peg.2463, 6666666.58896.peg.2946, 226186.12.peg.1509, 226186.12.peg.2476, 6666666.58896.peg.3607, 6666666.58896.peg.3967, 226186.12.peg.4001, 6666666.58896.peg.701, 6666666.58896.peg.2571, 226186.12.peg.2805, 6666666.58896.peg.552